Glycolysis / Gluconeogenesis in Campylobacter jejuni subsp. jejuni PT14
Subsystem of Path2Models BMID000000142063, a genome-scale metabolic model of Campylobacter jejuni subsp. jejuni PT14. It holds 24 reactions and 21 genes.
The model assigns no subsystems; reactions are grouped by the KEGG pathway of their KEGG reaction, so a group may be only a fragment of its pathway. Arrows are two-way because the pipeline did not curate directions.

- D-fructofuranose 1,6-bisphosphate(4-) ⇌ D-glyceraldehyde 3-phosphate + glycerone phosphate in the intracellular. D-fructose-1,6-bisphosphate D-glyceraldehyde-3-phosphate-lyase (glycerone-phosphate-forming) (EC 4.1.2.13), encoded by A911_02915.
- H(+) + NADH(2-) + 3-phosphonato-D-glyceroyl phosphate(4-) ⇌ D-glyceraldehyde 3-phosphate + NAD(+) + phosphate in the intracellular. D-glyceraldehyde-3-phosphate:NAD+ oxidoreductase (phosphorylating) (EC 1.2.1.12, 1.2.1.13, 1.2.1.59), encoded by A911_06825.
- glycerone phosphate ⇌ D-glyceraldehyde 3-phosphate in the intracellular. D-glyceraldehyde-3-phosphate aldose-ketose-isomerase (EC 5.3.1.1), encoded by A911_06815.
- H(+) + 3-phosphonato-D-glyceroyl phosphate(4-) + NADPH ⇌ NADP(+) + D-glyceraldehyde 3-phosphate + phosphate in the intracellular. D-glyceraldehyde-3-phosphate:NADP+ oxidoreductase (phosphorylating) (EC 1.2.1.13, 1.2.1.59), encoded by A911_06825.
- H(+) + NADH(2-) + pyruvate ⇌ (S)-lactate + NAD(+) in the intracellular. (S)-Lactate:NAD+ oxidoreductase (EC 1.1.1.27), encoded by A911_05655.
- H(+) + NADH(2-) + Enzyme N6-(lipoyl)lysine ⇌ dihydrolipoylprotein + NAD(+) in the intracellular. enzyme N6-(dihydrolipoyl)lysine:NAD+ oxidoreductase (EC 1.8.1.4), encoded by A911_02605 or A911_02610 or A911_02615 or A911_02620.
- H2O + D-fructofuranose 1,6-bisphosphate(4-) ⇌ beta-D-fructofuranose 6-phosphate(2-) + phosphate in the intracellular. D-Fructose-1,6-bisphosphate 1-phosphohydrolase (EC 3.1.3.11), encoded by A911_04075.
- beta-D-fructofuranose 6-phosphate(2-) ⇌ alpha-D-glucose 6-phosphate(2-) in the intracellular. alpha-D-Glucose 6-phosphate ketol-isomerase (EC 5.3.1.9), encoded by A911_07390.
- alpha-D-glucose 6-phosphate(2-) ⇌ alpha-D-glucose 1-phosphate(2-) in the intracellular. alpha-D-Glucose 1-phosphate 1,6-phosphomutase (EC 5.4.2.10, 5.4.2.2, 5.4.2.5, 5.4.2.6, 5.4.2.8), encoded by A911_06845.
- alpha-D-glucose 6-phosphate(2-) ⇌ beta-D-glucose 6-phosphate(2-) in the intracellular. alpha-D-Glucose 6-phosphate ketol-isomerase (EC 5.1.3.15, 5.3.1.9), encoded by A911_07390.
- beta-D-fructofuranose 6-phosphate(2-) ⇌ beta-D-glucose 6-phosphate(2-) in the intracellular. D-glucose-6-phosphate aldose-ketose-isomerase (EC 5.3.1.9), encoded by A911_07390.
- H(+) + D-fructofuranose 1,6-bisphosphate(4-) + ADP ⇌ ATP + beta-D-fructofuranose 6-phosphate(2-) in the intracellular. ATP:D-fructose-6-phosphate 1-phosphotransferase (EC 2.7.1.11), encoded by A911_04075.
- H(+) + AMP + D-fructofuranose 1,6-bisphosphate(4-) ⇌ ADP + beta-D-fructofuranose 6-phosphate(2-) in the intracellular. ADP:D-fructose-6-phosphate 1-phosphotransferase (EC 2.7.1.146), encoded by A911_04075.
- 3-phosphonato-D-glyceroyl phosphate(4-) + ADP ⇌ 3-phospho-D-glycerate + ATP in the intracellular. ATP:3-phospho-D-glycerate 1-phosphotransferase (EC 2.7.2.3), encoded by A911_06820.
- 3-phospho-D-glycerate ⇌ 2-phospho-D-glycerate in the intracellular. 2-Phospho-D-glycerate 2,3-phosphomutase (EC 5.4.2.1, 5.4.2.4), encoded by A911_02115.
- H2O + phosphoenolpyruvate ⇌ 2-phospho-D-glycerate in the intracellular. 2-phospho-D-glycerate hydro-lyase (phosphoenolpyruvate-forming) (EC 4.2.1.11), encoded by A911_08055.
- pyruvate + ATP ⇌ H(+) + ADP + phosphoenolpyruvate in the intracellular. ATP:pyruvate 2-O-phosphotransferase (EC 2.7.1.40), encoded by A911_01905 or A911_01605.
- CO(2) + ADP + phosphoenolpyruvate ⇌ ATP + oxaloacetate in the intracellular. ATP:oxaloacetate carboxy-lyase (transphosphorylating;phosphoenolpyruvate-forming) (EC 4.1.1.49), encoded by A911_04505.
- H(+) + oxaloacetate + GTP ⇌ CO(2) + GDP(2-) + phosphoenolpyruvate in the intracellular. GTP:oxaloacetate carboxy-lyase (adding GTP;phosphoenolpyruvate-forming) (EC 4.1.1.32), encoded by A911_04505.
- H(+) + H(+) + pyruvate + Thiamine diphosphate ⇌ CO(2) + 2-Hydroxyethyl-ThPP in the intracellular. pyruvate:thiamin diphosphate acetaldehydetransferase (decarboxylating) (EC 1.2.4.1, 2.2.1.6, 4.1.1.1), encoded by A911_02800 or A911_02805.
- H(+) + CO(2) + phosphoenolpyruvate + IDP ⇌ ITP(3-) + oxaloacetate in the intracellular. ITP:oxaloacetate carboxy-lyase (adding ITP; phosphoenolpyruvate-forming) (EC 4.1.1.32, 4.1.1.49), encoded by A911_04505.
- H(+) + CO(2) + reduced ferredoxin + acetyl-CoA(4-) ⇌ CoA + oxidized ferredoxin + pyruvate in the intracellular. pyruvate:ferredoxin 2-oxidoreductase (CoA-acetylating) (EC 1.2.7.-, 1.2.7.1), encoded by A911_07110.
- diphosphate(3-) + AMP + acetyl-CoA(4-) ⇌ CoA + acetate + ATP in the intracellular. Acetate:CoA ligase (AMP-forming) (EC 6.2.1.1), encoded by A911_07400.
- CoA + acetate + ATP ⇌ acetyl-CoA(4-) + ADP + phosphate in the intracellular. Acetate:CoA ligase (ADP-forming) (EC 6.2.1.13), encoded by A911_07400.

Genes: A911_02915, A911_05655, A911_01905, A911_01605, A911_08055, A911_02115, A911_06825, A911_06815, A911_04075, A911_07390, A911_06845, A911_06820, A911_04505, A911_07400, A911_02800, A911_02805, A911_02605, A911_02610, A911_02615, A911_02620, A911_07110